A KEGG organism pathway
Organism: Rhodococcus sp. B7740 (Prokaryotes > Bacteria > Actinomycetota > Rhodococcus)
Projected from a reference pathway through KEGG orthologs, so not all of it need apply to this organism.

Reaction sequence 1:
1) Decaprenol phosphate + UDP-N-acetyl-D-glucosamine => GlcNAc-pyrophosphoryldecaprenol. UDP-N-acetyl-D-glucosamine + Decaprenol phosphate <=> UMP + GlcNAc-pyrophosphoryldecaprenol (R12075, EC 2.7.8.35). Catalysed by UDP-GlcNAc:undecaprenyl-phosphate/decaprenyl-phosphate GlcNAc-1-phosphate transferase: NY08_254.
2) GlcNAc-pyrophosphoryldecaprenol + dTDP-L-rhamnose => Rhamnosyl-N-acetyl-glucosaminyl-decaprenyl diphosphate. dTDP-L-rhamnose + GlcNAc-pyrophosphoryldecaprenol <=> dTDP + Rhamnosyl-N-acetyl-glucosaminyl-decaprenyl diphosphate (R12077, EC 2.4.1.289). Catalysed by N-acetylglucosaminyl-diphospho-decaprenol L-rhamnosyltransferase: NY08_1687.
3) Rhamnosyl-N-acetyl-glucosaminyl-decaprenyl diphosphate + UDP-alpha-D-galactofuranose => Glycolipid 3. UDP-alpha-D-galactofuranose + Rhamnosyl-N-acetyl-glucosaminyl-decaprenyl diphosphate <=> UDP + Glycolipid 3 (R12078, EC 2.4.1.287). Catalysed by rhamnopyranosyl-N-acetylglucosaminyl-diphospho-decaprenol beta-1,3/1,4-galactofuranosyltransferase: NY08_3944.
4) Glycolipid 3 => Glycolipid 4. UDP-alpha-D-galactofuranose + Glycolipid 3 <=> UDP + Glycolipid 4 (R12079, EC 2.4.1.287). Catalysed by rhamnopyranosyl-N-acetylglucosaminyl-diphospho-decaprenol beta-1,3/1,4-galactofuranosyltransferase: NY08_3944.
5) Glycolipid 4 => Glycolipid 5. UDP-alpha-D-galactofuranose + Glycolipid 4 <=> UDP + Glycolipid 5 (R12080, EC 2.4.1.288). Catalysed by galactofuranosylgalactofuranosylrhamnosyl-N-acetylglucosaminyl-diphospho-decaprenol beta-1,5/1,6-galactofuranosyltransferase: NY08_3906, NY08_3942.

Further reactions:
AGP + Trehalose monomycolate => mAGP. Trehalose monomycolate + AGP <=> alpha,alpha-Trehalose + mAGP (R13278, EC 2.3.1.-). Catalysed by diacylglycerol O-acyltransferase / trehalose O-mycolyltransferase / mycolyltransferase Ag85: NY08_3911, NY08_3912, NY08_2763, NY08_4631, NY08_2922, NY08_4045.

Other genes on the map:
NY08_3924: Arabinofuranosyltransferase AftA [K13686; EC 2.4.2.46]
NY08_3909: hypothetical protein [K13687; EC 2.4.2.-]
NY08_1194: membrane protein Q2 colocalized with Q [K16647; EC 2.4.2.47]
NY08_3921: arabinosyltransferase A [K11386; EC 2.4.2.-]
NY08_3195: transmembrane protein [K16648; EC 2.4.2.-]
NY08_1690: Cell envelope-associated transcriptional attenuator LytR-CpsA-Psr, subfamily A1 [K27775]

Name of this pathway: Arabinogalactan biosynthesis - Mycobacterium - Rhodococcus sp. B7740
KEGG pathway rhb00572
Class: Metabolism > Glycan biosynthesis and metabolism

Modules complete in this genome:
Galactofuranan biosynthesis, decaprenyl phosphate + UDP-GlcNAc (+ dTDP-Rha/UDP-Galf) => GL-5 (M00888)
